Pathway: Pinene, camphor and geraniol degradation - Pseudarthrobacter sp. L1SW
KEGG pathway psls00907
Organism: Pseudarthrobacter sp. L1SW (Prokaryotes > Bacteria > Actinomycetota > Pseudarthrobacter)
Derived from the reference map by orthology, which does not show that the pathway is active here.
Only part of this genome's gene assignments is listed here.
Class: Metabolism > Metabolism of terpenoids and polyketides

Reactions
7-Methyl-3-oxo-6-octenoyl-CoA => 5-Methylhex-4-enoyl-CoA. 7-Methyl-3-oxo-6-octenoyl-CoA + CoA <=> 5-Methylhex-4-enoyl-CoA + Acetyl-CoA (R08091, EC 2.3.1.16). Catalysed by acetyl-CoA acyltransferase: KTR40_07920.
(2E)-5-Methylhexa-2,4-dienoyl-CoA => 3-Hydroxy-5-methylhex-4-enoyl-CoA. (2E)-5-Methylhexa-2,4-dienoyl-CoA + H2O <=> 3-Hydroxy-5-methylhex-4-enoyl-CoA (R08093, EC 4.2.1.17). Catalysed by enoyl-CoA hydratase: KTR40_02605.
5-Methyl-3-oxo-4-hexenoyl-CoA => 3-Methylcrotonyl-CoA. 5-Methyl-3-oxo-4-hexenoyl-CoA + CoA <=> 3-Methylcrotonyl-CoA + Acetyl-CoA (R08095, EC 2.3.1.16). Catalysed by acetyl-CoA acyltransferase: KTR40_07920.
cis-2-Methyl-5-isopropylhexa-2,5-dienoyl-CoA => 3-Hydroxy-2,6-dimethyl-5-methylene-heptanoyl-CoA. cis-2-Methyl-5-isopropylhexa-2,5-dienoyl-CoA + H2O <=> 3-Hydroxy-2,6-dimethyl-5-methylene-heptanoyl-CoA (R06411, EC 4.2.1.17). Catalysed by enoyl-CoA hydratase: KTR40_02605.
trans-2-Methyl-5-isopropylhexa-2,5-dienoyl-CoA => 3-Hydroxy-2,6-dimethyl-5-methylene-heptanoyl-CoA. trans-2-Methyl-5-isopropylhexa-2,5-dienoyl-CoA + H2O <=> 3-Hydroxy-2,6-dimethyl-5-methylene-heptanoyl-CoA (R06412, EC 4.2.1.17). Catalysed by enoyl-CoA hydratase: KTR40_02605.
